inulin degradation in an organism or community that the file does not name
Subsystem of bsubtilis (hollowjellyfish0405/GEM-Analysis-gapseq-AlphaGEM-Zebrafish), a genome-scale metabolic model of an organism or community that the file does not name. It holds 5 reactions and 3 genes.

1. Raffinose fructohydrolase, EC 3.2.1.26
   H2O + Melitose -> D-Fructose + Melibiose  (cytosol)
   Genes: sp_O07003_O07003 or sp_P05656_P05656 or sp_P07819_P07819

2. Stachyose fructohydrolase, EC 3.2.1.26
   H2O + Stachyose -> D-Fructose + Manninotriose  (cytosol)
   Genes: sp_O07003_O07003 or sp_P05656_P05656 or sp_P07819_P07819

3. Sucrose 6-phosphate fructohydrolase, EC 3.2.1.26
   H2O + 6-Phosphosucrose -> D-glucose-6-phosphate + D-Fructose  (cytosol)
   Genes: sp_O07003_O07003 or sp_P05656_P05656 or sp_P07819_P07819

4. sucrose alpha-glucohydrolase, EC 3.2.1.26, 3.2.1.48
   H2O + Sucrose -> ALPHA-D-GLUCOSE + FRUCTOSE  (cytosol)
   Genes: sp_O07003_O07003 or sp_P05656_P05656 or sp_P07819_P07819

5. R06102, EC 3.2.1.26
   H2O + 6-Phosphosucrose -> FRUCTOSE + 6-O-phosphonato-alpha-D-glucopyranose  (cytosol)
   Genes: sp_O07003_O07003 or sp_P05656_P05656 or sp_P07819_P07819